1496.6006.PATRIC.KEGGprot.bhi (csbl/cdifficile_diet_interactions): Monoterpenoid biosynthesis
Organism: an organism or community that the file does not name
4 reactions and 1 gene.
The model file names no subsystems; reactions are grouped by the subsystem or pathway that their identifiers have in BiGG, VMH, KEGG or MetaCyc, so a group may be only a fragment of its pathway.

1. (-)-Limonene,NADPH:oxygen oxidoreductase (6-hydroxylating), EC 1.14.13.48
   Limonene + NADPH + O2 + H+ → (-)-trans-Carveol + H2O + NADP  (cytosol)
   Genes: ag:AAC25032

2. Carveol Dehydrogenase, EC 1.1.1.243
   NADP + (-)-trans-Carveol ⇌ Carvol + NADPH + H+  (cytosol)
   Genes: ag:AAC25032

3. (-)-Limonene,NADPH:oxygen oxidoreductase (7-hydroxylating), EC 1.14.13.49
   NADPH + O2 + H+ + Limonene → Perillyl alcohol + H2O + NADP  (cytosol)
   Genes: ag:AAC25032

4. Geranyl-Diphosphate Diphosphate-Lyase [Cyclizing, (-)-Endo-Fenchol-Forming], EC 4.2.3.10
   H2O + Geranyldiphosphate ⇌ Fenchyl alcohol + PPi + H+  (cytosol)